bin11_IDBA_re-assembly_contigs.fa_assembly.RAST.mdl (vicru93/Community-scale-metabolic-modelling-in-AD): archaetidylserine and archaetidylethanolamine biosynthesis
Organism: an organism or community that the file does not name
7 reactions and 6 genes.
The model file names no subsystems; reactions are grouped by the subsystem or pathway that their identifiers have in BiGG, VMH, KEGG or MetaCyc, so a group may be only a fragment of its pathway.

- Geranylgeranyl diphosphate + DL-Glyceryl 1-phosphate => PPi + H+ + 3-(O-geranylgeranyl)-sn-glycerol 1-phosphate in the cytosol. prenyltransferase (EC 2.5.1.41), encoded by bin11_IDBA_re-assembly_contigs.fa_assembly.RAST.CDS.1544 and bin11_IDBA_re-assembly_contigs.fa_assembly.RAST.CDS.1544_mRNA.
- Geranylgeranyl diphosphate + 3-(O-geranylgeranyl)-sn-glycerol 1-phosphate => PPi + H+ + 2,3-Bis-O-(geranylgeranyl)glycerol 1-phosphate in the cytosol. geranylgeranyloxyglycerol phosphate geranylgeranyltransferase (EC 2.5.1.42), encoded by bin11_IDBA_re-assembly_contigs.fa_assembly.RAST.CDS.2803 and bin11_IDBA_re-assembly_contigs.fa_assembly.RAST.CDS.2803_mRNA.
- 16 Oxidized-ferredoxins + (2S)-2,3-bis{[(3R,7R,11R)-3,7,11,15-tetramethylhexadecyl]oxy}propyl phosphate <=> 16 H+ + 2,3-Bis-O-(geranylgeranyl)glycerol 1-phosphate + 16 Reduced-ferredoxins in the cytosol. [c0], encoded by bin11_IDBA_re-assembly_contigs.fa_assembly.RAST.CDS.3321_mRNA and bin11_IDBA_re-assembly_contigs.fa_assembly.RAST.CDS.3321.
- CTP + (2S)-2,3-bis{[(3R,7R,11R)-3,7,11,15-tetramethylhexadecyl]oxy}propyl phosphate => PPi + 5'-O-[({[(2S)-2,3-bis{[(3R,7R,11R)-3,7,11,15-tetramethylhexadecyl]oxy}propoxy]phosphinato}oxy)phosphinato]cytidine in the cytosol. rxn44084_c0 (EC 2.7.7.67), no gene assigned.
- L-Serine + 5'-O-[({[(2S)-2,3-bis{[(3R,7R,11R)-3,7,11,15-tetramethylhexadecyl]oxy}propoxy]phosphinato}oxy)phosphinato]cytidine => CMP + H+ + (2S,8S,13R,17R,21R)-2-azaniumyl-13,17,21,25-tetramethyl-5-oxido-8-{[(3R,7R,11R)-3,7,11,15-tetramethylhexadecyl]oxy}-4,6,10-trioxa-5-phosphahexacosan-1-oate 5-oxide in the cytosol. rxn41413_c0 (EC 2.7.8.38), no gene assigned.
- H+ + (2S,8S,13R,17R,21R)-2-azaniumyl-13,17,21,25-tetramethyl-5-oxido-8-{[(3R,7R,11R)-3,7,11,15-tetramethylhexadecyl]oxy}-4,6,10-trioxa-5-phosphahexacosan-1-oate 5-oxide => CO2 + 2,3-O-phytanyl-sn-glycero-1-phosphoethanolamine in the cytosol. rxn45998_c0, no gene assigned.
- H+ + (2S,8S,12E,16E,20E)-2-azaniumyl-13,17,21,25-tetramethyl-5-oxido-8-{[(2E,6E,10E)-3,7,11,15-tetramethylhexadeca-2,6,10,14-tetraen-1-yl]oxy}-4,6,10-trioxa-5-phosphahexacosa-12,16,20,24-tetraen-1-oate 5-oxide => CO2 + 2,3-bis-O-geranylgeranyl-sn-glycero-1-phosphoethanolamine in the cytosol. archaetidylserine decarboxylase, no gene assigned.